One subsystem of EMBL GEMs Eubacterium ventriosum ATCC 27560, a genome-scale metabolic model of Eubacterium ventriosum ATCC 27560: 13 reactions and 7 genes.
The model file names no subsystems; reactions are grouped by the subsystem or pathway that their identifiers have in BiGG, VMH, KEGG or MetaCyc, so a group may be only a fragment of its pathway.

- ATP + Formate + 5,6,7,8-Tetrahydrofolate => 10-Formyltetrahydrofolate + ADP + Phosphate in the cytosol. Formate-tetrahydrofolate ligase (EC 6.3.4.3), encoded by NQ558_RS10070 or folD.
- H2O + 5,10-Methenyltetrahydrofolate <=> 10-Formyltetrahydrofolate + H+ in the cytosol. Methenyltetrahydrofolate cyclohydrolase (EC 3.5.4.9), encoded by NQ558_RS10070 or folD.
- Glycolaldehyde + H2O + Nicotinamide adenine dinucleotide => Glycolate + 2 H+ + Nicotinamide adenine dinucleotide - reduced in the cytosol. Glycolaldehyde dehydrogenase (EC 1.2.1.21), no gene assigned.
- ATP + 2 Amino 4 hydroxy 6 hydroxymethyl 7 8 dihydropteridine => AMP + H+ + 2 Amino 4 hydroxy 6 hydroxymethyl 7 8 dihydropteridine diphosphate in the cytosol. 2-amino-4-hydroxy-6-hydroxymethyldihydropteridine diphosphokinase, encoded by folK.
- 4-Aminobenzoate + 2 Amino 4 hydroxy 6 hydroxymethyl 7 8 dihydropteridine diphosphate => Dihydropteroate + Diphosphate in the cytosol. Dihydropteroate synthase (EC 2.5.1.15), no gene assigned.
- 5,10-Methylenetetrahydrofolate + Nicotinamide adenine dinucleotide phosphate <=> 5,10-Methenyltetrahydrofolate + Nicotinamide adenine dinucleotide phosphate - reduced in the cytosol. Methylenetetrahydrofolate dehydrogenase (NADP) (EC 1.5.1.5), encoded by folD.
- H2O + 5,10-Methenyltetrahydrofolate => 5-Formyltetrahydrofolate + H+ in the cytosol. Tetrahydrofolate aminomethyltransferase (EC 2.1.2.10), encoded by NQ558_RS09265.
- 5-Formyltetrahydrofolate + ATP => ADP + 5,10-Methenyltetrahydrofolate + Phosphate in the cytosol. 5 formethyltetrahydrofolate cyclo ligase (EC 6.3.3.2), encoded by NQ558_RS08530.
- 2 H+ + 5,10-Methylenetetrahydrofolate + Nicotinamide adenine dinucleotide - reduced => 5-Methyltetrahydrofolate + Nicotinamide adenine dinucleotide in the cytosol. 5,10-methylenetetrahydrofolate reductase (NADH) (EC 1.5.1.20), encoded by metF.
- H+ + 5,10-Methylenetetrahydrofolate + Nicotinamide adenine dinucleotide - reduced => 5-Methyltetrahydrofolate + Nicotinamide adenine dinucleotide in the cytosol. 5,10-methylenetetrahydrofolate reductase (NADH) (EC 1.5.1.20), encoded by metF.
- 2 H+ + 5,10-Methylenetetrahydrofolate + Nicotinamide adenine dinucleotide phosphate - reduced => 5-Methyltetrahydrofolate + Nicotinamide adenine dinucleotide phosphate in the cytosol. 5 10 methylenetetrahydrofolatereductase  NADPH (EC 1.5.1.20), encoded by metF.
- 7,8-Dihydrofolate + Nicotinamide adenine dinucleotide phosphate <=> Nicotinamide adenine dinucleotide phosphate - reduced + Folate in the cytosol. Dihydrofolate reductase, no gene assigned.
- Nicotinamide adenine dinucleotide phosphate - reduced + Folate => 7,8-Dihydrofolate + Nicotinamide adenine dinucleotide phosphate in the cytosol. Folate reductase (EC 1.5.1.3), encoded by NQ558_RS07445.

Genes: NQ558_RS07445, NQ558_RS08530, NQ558_RS10070, folD, folK, metF, NQ558_RS09265

Subsystem: Folate Metabolism